Butanoate metabolism in Bacteroides nordii CL02T12C05
Subsystem of AGORA 1.03 Bacteroides nordii CL02T12C05, a genome-scale metabolic model of Bacteroides nordii CL02T12C05. It holds 3 reactions and 5 genes.

1. acetoin dehydrogenase complex (ACTNDH)
   (R)-Acetoin + CoA + NAD+ <=> acetaldehyde + Acetyl-CoA + H+ + NADH  (cytosol)
   Genes: g.28918.CDS.2579 and g.28918.CDS.2774 and g.28918.CDS.2579 and g.28918.CDS.1955

2. Butyrate kinase, reversible (BUTKr), EC 2.7.2.7
   ATP + butyrate <=> ADP + Butanoyl phosphate  (cytosol)
   Genes: g.28918.CDS.3979

3. Phosphate butyryltransferase (EC 2.3.1.19) (PBUTT)
   Butanoyl-CoA + phosphate <=> Butanoyl phosphate + CoA  (cytosol)
   Genes: g.28918.CDS.4028

Genes: g.28918.CDS.2579, g.28918.CDS.2774, g.28918.CDS.1955, g.28918.CDS.3979, g.28918.CDS.4028